L-cysteine degradation II in an organism or community that the file does not name
Subsystem of GCA_000156175.1 (dienerlab/2026_strain_course), a genome-scale metabolic model of an organism or community that the file does not name. It holds 7 reactions and 2 genes.

1. L-cystathionine cysteine-lyase (deaminating; 2-oxobutanoate-forming), EC 4.4.1.1, 4.4.1.28
   H2O + Cystathionine → NH3 + 2-Oxobutyrate + L-Cysteine  (cytosol)
   Genes: GG692710_1_184

2. L-Cysteine hydrogen-sulfide-lyase (deaminating; pyruvate-forming), EC 4.4.1.1, 4.4.1.28
   H2O + L-Cysteine → H+ + NH3 + Pyruvate + H2S  (cytosol)
   Genes: GG692710_1_1202 or GG692710_1_184
   KEGG R00782; MetaNetX MNXR96994

3. L-Cystine L-Cysteine-lyase (deaminating), EC 4.4.1.1, 4.4.1.28
   H2O + L-Cystine ⇌ NH3 + Pyruvate + Thiocysteine  (cytosol)
   Genes: GG692710_1_1202 or GG692710_1_184
   KEGG R02408; MetaNetX MNXR96943

4. Selenomethionine methanethiol-lyase (deaminating), EC 4.4.1.1, 4.4.1.28
   H2O + Selenomethionine ⇌ NH3 + 2-Oxobutyrate + Methaneselenol  (cytosol)
   Genes: GG692710_1_184
   KEGG R04770; MetaNetX MNXR109104

5. Selenocystathionine Lysteine-lyase (deaminating), EC 4.4.1.1, 4.4.1.28
   H2O + Selenocystathionine ⇌ NH3 + 2-Oxobutyrate + Selenocysteine  (cytosol)
   Genes: GG692710_1_184
   KEGG R04930; MetaNetX MNXR104315

6. 2-Aminobut-2-enoate aminohydrolase (spontaneous), EC 4.4.1.1, 4.4.1.28
   H2O + 2-Aminobut-2-enoate → NH3 + 2-Oxobutyrate  (cytosol)
   Genes: GG692710_1_184
   KEGG R08637; MetaNetX MNXR112157

7. 2-iminopropanoate deaminase, EC 3.5.99.10
   H2O + 2-iminiopropanoate → NH3 + Pyruvate  (cytosol)

Genes: GG692710_1_1202, GG692710_1_184